GCA_013009555.1 (dienerlab/2026_strain_course): vanillin and vanillate degradation II
Organism: an organism or community that the file does not name
3 reactions and 1 gene.

1. vanillin:NAD oxidoreductase (rxn03969_c0), EC 1.2.1.67
   H2O + NAD + Vanillin → 2 H+ + NADH + Vanillate  (cytosol)
   Genes: CP046176_1_517

2. G6PDH1 (rxn10902_c0), EC 1.2.1.67
   NAD + D-glucose-6-phosphate → H+ + NADH + 6-phospho-D-glucono-1-5-lactone  (cytosol)
   Genes: CP046176_1_517

3. Vanillin: NAD oxidoreductase (34dhbald) (rxn12681_c0), EC 1.2.1.67
   H2O + NAD + Protocatechualdehyde ⇌ H+ + NADH + Protocatechuate  (cytosol)
   Genes: CP046176_1_517